One subsystem of S1SBMLmodel (Benjamin-Reyes-S/MitoCore-curation-workflow), a genome-scale metabolic model of Homo sapiens: 11 reactions and 9 genes.

1. METAT ATP + L-Methionine + H2O --> Orthophosphate + Diphosphate + S-Adenosyl-L-methionine, EC 2.5.1.6
   H2O [cytosol] + ATP [cytosol] + L-Methionine [cytosol] + 0.247438 prot_pool pseudometabolite for unmeasured proteins [autoPACMEN] -> Orthophosphate [cytosol] + S-Adenosyl-L-methionine [cytosol] + Diphosphate [cytosol] + arm reaction metabolite for splitting of METAT [sMOMENT]
   Genes: MAT1A
   Rhea 21080; KEGG R00177; MetaNetX MNXR188373

2. METAT2 MitoCore S-Adenosyl-L-methionine + demethylated methyl donor --> S-Adenosyl-L-homocysteine + methyl donor, EC 2.1.1.-
   S-Adenosyl-L-methionine -> S-Adenosyl-L-homocysteine  (cytosol)
   Genes: N/A

3. AHC S-Adenosyl-L-homocysteine + H2O --> Adenosine + L-Homocysteine, EC 3.3.1.1
   H2O [cytosol] + S-Adenosyl-L-homocysteine [cytosol] + 7.30994e-05 Pseudo-metabolite of protein ENSG00000101444 [sMOMENT] + 0.00348801 prot_pool pseudometabolite for unmeasured proteins [autoPACMEN] -> Adenosine [cytosol] + Homocysteine [cytosol] + arm reaction metabolite for splitting of AHC [sMOMENT]
   Genes: AHCY
   Rhea 21708; KEGG R00192; MetaNetX MNXR95492

4. ADNK1 ATP + Adenosine --> ADP + AMP, EC 2.7.1.20, 2.7.1.11, 2.7.1.74
   ATP [cytosol] + Adenosine [cytosol] + 0.00112233 Pseudo-metabolite of protein ENSG00000156110 [sMOMENT] + 0.0455051 prot_pool pseudometabolite for unmeasured proteins [autoPACMEN] -> H [cytosol] + ADP [cytosol] + AMP [cytosol] + arm reaction metabolite for splitting of ADNK1 forward [sMOMENT]
   Genes: ADK
   Rhea 20825, 20824; KEGG R00185; MetaNetX MNXR190585

5. ADNK1 ATP + Adenosine --> ADP + AMP, EC 2.7.1.20, 2.7.1.11, 2.7.1.74
   ATP [cytosol] + Adenosine [cytosol] + 0.00112233 Pseudo-metabolite of protein ENSG00000156136 [sMOMENT] + 0.0342525 prot_pool pseudometabolite for unmeasured proteins [autoPACMEN] -> H [cytosol] + ADP [cytosol] + AMP [cytosol] + arm reaction metabolite for splitting of ADNK1 forward [sMOMENT]
   Genes: DCK
   Rhea 20825, 20824; KEGG R00185; MetaNetX MNXR190585

6. AHC S-Adenosyl-L-homocysteine + H2O --> Adenosine + L-Homocysteine, EC 3.3.1.1
   H2O [cytosol] + S-Adenosyl-L-homocysteine [cytosol] + 7.30994e-05 Pseudo-metabolite of protein ENSG00000168710 [sMOMENT] + 0.00430928 prot_pool pseudometabolite for unmeasured proteins [autoPACMEN] -> Adenosine [cytosol] + Homocysteine [cytosol] + arm reaction metabolite for splitting of AHC [sMOMENT]
   Genes: AHCYL1
   Rhea 21708; KEGG R00192; MetaNetX MNXR95492

7. AHC S-Adenosyl-L-homocysteine + H2O --> Adenosine + L-Homocysteine, EC 3.3.1.1
   H2O [cytosol] + S-Adenosyl-L-homocysteine [cytosol] + 7.30994e-05 Pseudo-metabolite of protein ENSG00000158467 [sMOMENT] + 0.00487727 prot_pool pseudometabolite for unmeasured proteins [autoPACMEN] -> Adenosine [cytosol] + Homocysteine [cytosol] + arm reaction metabolite for splitting of AHC [sMOMENT]
   Genes: AHCYL2
   Rhea 21708; KEGG R00192; MetaNetX MNXR95492

8. METAT ATP + L-Methionine + H2O --> Orthophosphate + Diphosphate + S-Adenosyl-L-methionine, EC 2.5.1.6
   H2O [cytosol] + ATP [cytosol] + L-Methionine [cytosol] + 0.00566893 Pseudo-metabolite of protein ENSG00000168906 [sMOMENT] + 0.247511 prot_pool pseudometabolite for unmeasured proteins [autoPACMEN] -> Orthophosphate [cytosol] + S-Adenosyl-L-methionine [cytosol] + Diphosphate [cytosol] + arm reaction metabolite for splitting of METAT [sMOMENT]
   Genes: MAT2A
   Rhea 21080; KEGG R00177; MetaNetX MNXR188373

9. METAT ATP + L-Methionine + H2O --> Orthophosphate + Diphosphate + S-Adenosyl-L-methionine, EC 2.5.1.6
   H2O [cytosol] + ATP [cytosol] + L-Methionine [cytosol] + 0.00566893 Pseudo-metabolite of protein ENSG00000038274 [sMOMENT] + 0.21288 prot_pool pseudometabolite for unmeasured proteins [autoPACMEN] -> Orthophosphate [cytosol] + S-Adenosyl-L-methionine [cytosol] + Diphosphate [cytosol] + arm reaction metabolite for splitting of METAT [sMOMENT]
   Genes: MAT2B
   Rhea 21080; KEGG R00177; MetaNetX MNXR188373

10. ADNK1 ATP + Adenosine --> ADP + AMP, EC 2.7.1.20, 2.7.1.11, 2.7.1.74
   H [cytosol] + ADP [cytosol] + AMP [cytosol] + 9.85028e-07 Pseudo-metabolite of protein ENSG00000156110 [sMOMENT] + 3.99379e-05 prot_pool pseudometabolite for unmeasured proteins [autoPACMEN] -> ATP [cytosol] + Adenosine [cytosol] + arm reaction metabolite for splitting of ADNK1 [sMOMENT]
   Genes: ADK
   Rhea 20825, 20824; KEGG R00185; MetaNetX MNXR190585

11. ADNK1 ATP + Adenosine --> ADP + AMP, EC 2.7.1.20, 2.7.1.11, 2.7.1.74
   H [cytosol] + ADP [cytosol] + AMP [cytosol] + 9.85028e-07 Pseudo-metabolite of protein ENSG00000156136 [sMOMENT] + 3.00621e-05 prot_pool pseudometabolite for unmeasured proteins [autoPACMEN] -> ATP [cytosol] + Adenosine [cytosol] + arm reaction metabolite for splitting of ADNK1 [sMOMENT]
   Genes: DCK
   Rhea 20825, 20824; KEGG R00185; MetaNetX MNXR190585

Subsystem: Methionine degradation